P. fluorescens SBW25 genome-scale model (Fxe/biomodels): Propanoate Metabolism
Organism: an organism or community that the file does not name
5 reactions.

1. methylaconitase methylaconitase, EC 4.2.1.99
   methylisocitrate <-> 2-methyl-cis-aconitate + H2O  (cytoplasm)

2. 2-methylisocitrate lyase, EC 4.1.3.30
   methylisocitrate <-> pyruvate + succinate  (cytoplasm)

3. putative acetyl-CoA synthetase__acetyl-CoA synthetase, EC 6.2.1.17
   ATP + CoA + propionate -> AMP + diphosphate + propionyl-CoA  (cytoplasm)

4. 2-methylcitrate synthase, EC 2.3.3.5
   H2O + oxaloacetate + propionyl-CoA -> 2-methylcitrate + CoA  (cytoplasm)

5. methylaconitase methylaconitase, EC 4.2.1.79
   2-methylcitrate -> 2-methyl-cis-aconitate + H2O  (cytoplasm)